Skeletal Muscle ['T3(81374)'] (ACabbia/tissueModels-distance): Galactose metabolism
Organism: an organism or community that the file does not name
5 reactions and 8 genes.
The model file names no subsystems; reactions are grouped by the subsystem or pathway that their identifiers have in BiGG, VMH, KEGG or MetaCyc, so a group may be only a fragment of its pathway.

reaction | equation | compartment | EC | gene rule | PMID
GALK: galactokinase | ATP(4-) + D-galactose → ADP(3-) + alpha-D-galactose 1-phosphate(2-) + H+ | cytoplasm | - | HGNC:4118 or HGNC:4119 | -
GALT: galactose-1-phosphate uridylyltransferase | alpha-D-galactose 1-phosphate(2-) + H+ + UTP(4-) ⇌ diphosphate(3-) + UDP-D-galactose(2-) | cytoplasm | 2.7.7.10, 2.7.7.64 | HGNC:4135 | -
GALU: UTP-glucose-1-phosphate uridylyltransferase | alpha-D-glucose 1-phosphate(2-) + H+ + UTP(4-) ⇌ diphosphate(3-) + UDP-D-glucose(2-) | cytoplasm | - | HGNC:12527 or HGNC:12527 | -
GALOR: D-Galactose:NADP+ 1-oxidoreductase | D-galactose + H+ + NADPH(4-) ⇌ galactitol + NADP(3-) | cytoplasm | 1.1.1.21 | HGNC:380 or HGNC:381 | -
LACZe: b-galactosidase, extracellular | H2O + lactose → D-galactose + D-glucopyranose | extracellular space | 3.2.1.108, 3.2.1.23 | HGNC:4298 or HGNC:6530 | -

Genes: HGNC:4118, HGNC:4119, HGNC:380, HGNC:381, HGNC:4135, HGNC:12527, HGNC:4298, HGNC:6530